v4.1.2 (Halion1/dFBA-Y.lipo): Biosynthesis of antibiotics (part 1 of 3)
Organism: Yarrowia lipolytica
279 reactions and 200 genes.

1. 2-deoxy-D-arabino-heptulosonate 7-phosphate synthetase (y000020), EC 2.5.1.54
   D-erythrose 4-phosphate + H2O + phosphoenolpyruvate → 7-phospho-2-dehydro-3-deoxy-D-arabino-heptonic acid + phosphate  (mitochondrion)
   Genes: YALI0B20020g or YALI0C06952g

2. 2-oxo-4-methyl-3-carboxypentanoate decarboxylation (y000029), EC 2.6.1.42
   (2S)-2-isopropyl-3-oxosuccinate + H+ → 4-methyl-2-oxopentanoate + CO2  (cytoplasm)
   Genes: YALI0F19910g
   Note: Reaction included due to orthology and bidirectional BLAST with S. cerevisiae gene, added by getModelFromHomology

3. 4-methyl-2-oxopentanoate decarboxylase (y000072), EC 4.1.1.-
   4-methyl-2-oxopentanoate + H+ → 3-methylbutanal + CO2  (cytoplasm)
   Genes: YALI0D10131g
   Evidence: PMID 12902239
   Note: Reaction included due to bidirectional BLAST with S. cerevisiae gene, added by getModelFromHomology

4. aldehyde dehydrogenase (isoamyl alcohol, NAD) (y000179), EC 1.1.1.-, 1.1.1.1, 1.1.1.284
   3-methylbutanal + H+ + NADH → isoamylol + NAD  (cytoplasm)
   Genes: YALI0A15147g or YALI0A16379g or YALI0D25630g or YALI0E07766g or YALI0E17787g or YALI0F09603g
   Evidence: PMID 12702265
   Note: Reaction included due to orthology with S. cerevisiae gene, added by getModelFromHomology

5. leucine transaminase (y000699), EC 2.6.1.42
   2-oxoglutarate + L-leucine ⇌ 4-methyl-2-oxopentanoate + L-glutamate  (cytoplasm)
   Genes: YALI0F19910g
   Evidence: PMID 9748245
   Note: Reaction included due to orthology and bidirectional BLAST with S. cerevisiae gene, added by getModelFromHomology

6. 2-aminoadipate transaminase (y000018), EC 2.6.1.39, 2.6.1.57, 2.6.1.7
   2-oxoadipic acid + L-glutamate ⇌ 2-oxoglutarate + L-2-aminoadipate  (cytoplasm)
   Genes: YALI0E08360g or YALI0E20977g or YALI0E28787g
   Evidence: PMID 10714900, 19342587
   Note: Reaction included due to orthology and bidirectional BLAST with S. cerevisiae gene, added by getModelFromHomology

7. aspartate transaminase (y000216), EC 2.6.1.1
   2-oxoglutarate + L-aspartate ⇌ L-glutamate + oxaloacetate  (cytoplasm)
   Genes: YALI0B02178g or YALI0F29337g
   Evidence: PMID 1859361
   Note: Reaction included due to bidirectional BLAST with S. cerevisiae gene, added by getModelFromHomology

8. glutamate 5-kinase (y000468), EC 2.7.2.11
   ATP + L-glutamate → ADP + L-gamma-glutamyl phosphate  (cytoplasm)
   Genes: YALI0A19206g
   Note: Reaction included due to orthology and bidirectional BLAST with S. cerevisiae gene, added by getModelFromHomology

9. glutamate-5-semialdehyde dehydrogenase (y000473), EC 1.2.1.41
   H+ + L-gamma-glutamyl phosphate + NADPH → L-glutamic 5-semialdehyde + NADP(+) + phosphate  (cytoplasm)
   Genes: YALI0E30481g
   Note: Reaction included due to orthology and bidirectional BLAST with S. cerevisiae gene, added by getModelFromHomology

10. aldehyde dehydrogenase (acetaldehyde, NADP) (y000173), EC 1.2.1.4
   acetaldehyde + H2O + NADP(+) → acetate + 2 H+ + NADPH  (cytoplasm)
   Genes: YALI0C03025g or YALI0D07942g or YALI0E00264g or YALI0F04444g
   Evidence: PMID 15256563
   Note: Reaction included due to orthology with S. cerevisiae gene, added by getModelFromHomology

11. acetyl-CoA synthetase (y000112), EC 6.2.1.1
   acetate + ATP + CoA → acetyl-CoA + AMP + diphosphate  (cytoplasm)
   Genes: YALI0F05962g
   Evidence: PMID 8910545
   Note: Reaction included due to bidirectional BLAST with S. cerevisiae gene, added by getModelFromHomology

12. acetyl-CoA C-acetyltransferase (y000103), EC 2.3.1.9
   2 acetyl-CoA → acetoacetyl-CoA + CoA  (cytoplasm)
   Genes: YALI0B08536g or YALI0E11099g

13. hydroxymethylglutaryl CoA synthase (y000559), EC 2.3.3.10
   acetoacetyl-CoA + acetyl-CoA + H2O → 3-hydroxy-3-methylglutaryl-CoA + CoA + H+  (cytoplasm)
   Genes: YALI0F30481g
   Note: Reaction included due to orthology and bidirectional BLAST with S. cerevisiae gene, added by getModelFromHomology

14. hydroxymethylglutaryl CoA reductase (y000558), EC 1.1.1.34
   3-hydroxy-3-methylglutaryl-CoA + 2 H+ + 2 NADPH → (R)-mevalonate + CoA + 2 NADP(+)  (cytoplasm)
   Genes: YALI0E04807g
   Note: Reaction included due to orthology and bidirectional BLAST with S. cerevisiae gene, added by getModelFromHomology

15. mevalonate kinase (atp) (y000735), EC 2.7.1.36
   (R)-mevalonate + ATP → (R)-5-phosphomevalonic acid + ADP + H+  (cytoplasm)
   Genes: YALI0B16038g
   Note: Reaction included due to orthology with S. cerevisiae gene, added by getModelFromHomology

16. phosphomevalonate kinase (y000904), EC 2.7.4.2
   (R)-5-phosphomevalonic acid + ATP → (R)-5-diphosphomevalonic acid + ADP  (cytoplasm)
   Genes: YALI0E06193g
   Note: Reaction included due to orthology and bidirectional BLAST with S. cerevisiae gene, added by getModelFromHomology

17. mevalonate pyrophoshate decarboxylase (y000739), EC 4.1.1.33
   (R)-5-diphosphomevalonic acid + ATP → ADP + CO2 + isopentenyl diphosphate + phosphate  (cytoplasm)
   Genes: YALI0F05632g
   Note: Reaction included due to orthology and bidirectional BLAST with S. cerevisiae gene, added by getModelFromHomology

18. dimethylallyltranstransferase (y000355), EC 2.5.1.1, 2.5.1.10
   isopentenyl diphosphate + prenyl diphosphate → diphosphate + geranyl diphosphate  (cytoplasm)
   Genes: YALI0E05753g
   Note: Reaction included due to orthology and bidirectional BLAST with S. cerevisiae gene, added by getModelFromHomology

19. geranyltranstransferase (y000462), EC 2.5.1.1, 2.5.1.10
   geranyl diphosphate + isopentenyl diphosphate → farnesyl diphosphate + diphosphate  (cytoplasm)
   Genes: YALI0E05753g
   Note: Reaction included due to orthology and bidirectional BLAST with S. cerevisiae gene, added by getModelFromHomology

20. farnesyltranstransferase (y000373), EC 2.5.1.-, 2.5.1.1, 2.5.1.10, 2.5.1.29
   farnesyl diphosphate + isopentenyl diphosphate → geranylgeranyl diphosphate + diphosphate  (cytoplasm)
   Genes: YALI0D17050g
   Evidence: PMID 7665600
   Note: Reaction included due to orthology and bidirectional BLAST with S. cerevisiae gene, added by getModelFromHomology

21. squalene synthase (y001012), EC 2.5.1.21
   2 farnesyl diphosphate + H+ + NADPH → 2 diphosphate + NADP(+) + squalene  (cytoplasm)
   Genes: YALI0A10076g
   Note: Reaction included due to orthology and bidirectional BLAST with S. cerevisiae gene, added by getModelFromHomology

22. aldehyde dehydrogenase (indole-3-acetaldehyde, NADP) (y000177), EC 1.2.1.4
   H2O + indol-3-ylacetaldehyde + NADP(+) → 2 H+ + indole-3-acetate + NADPH  (cytoplasm)
   Genes: YALI0C03025g or YALI0D07942g or YALI0E00264g or YALI0F04444g
   Note: Reaction included due to orthology with S. cerevisiae gene, added by getModelFromHomology

23. C-3 sterol dehydrogenase (y000234), EC 1.1.1.170
   NADP(+) + zymosterol intermediate 1c → CO2 + H+ + NADPH + zymosterol intermediate 2  (cytoplasm)
   Genes: YALI0C22165g
   Evidence: PMID 22194828
   Note: Reaction included due to orthology and bidirectional BLAST with S. cerevisiae gene, added by getModelFromHomology

24. C-3 sterol keto reductase (zymosterol) (y000237), EC 1.1.1.270
   H+ + NADPH + zymosterol intermediate 2 → NADP(+) + zymosterol  (cytoplasm)
   Genes: YALI0B17644g
   Note: Reaction included due to orthology and bidirectional BLAST with S. cerevisiae gene, added by getModelFromHomology

25. glucose 6-phosphate dehydrogenase (y000466), EC 1.1.1.49
   D-glucose 6-phosphate + NADP(+) → 6-O-phosphono-D-glucono-1,5-lactone + H+ + NADPH  (cytoplasm)
   Genes: YALI0E22649g
   Evidence: PMID 2269430
   Note: Reaction included due to orthology and bidirectional BLAST with S. cerevisiae gene, added by getModelFromHomology

26. 6-phosphogluconolactonase (y000091), EC 3.1.1.31
   6-O-phosphono-D-glucono-1,5-lactone + H2O → 6-phospho-D-gluconate + H+  (cytoplasm)
   Genes: YALI0C19085g or YALI0E11671g
   Evidence: PMID 14454532

27. phosphogluconate dehydrogenase (y000889), EC 1.1.1.44
   6-phospho-D-gluconate + NADP(+) → CO2 + D-ribulose 5-phosphate + NADPH  (cytoplasm)
   Genes: YALI0B15598g
   Evidence: PMID 24626
   Note: Reaction included due to orthology and bidirectional BLAST with S. cerevisiae gene, added by getModelFromHomology

28. ribose-5-phosphate isomerase (y000982), EC 5.3.1.6
   D-ribulose 5-phosphate ⇌ ribose-5-phosphate  (cytoplasm)
   Genes: YALI0B06941g
   Evidence: PMID 9763699
   Note: Reaction included due to bidirectional BLAST with S. cerevisiae gene, added by getModelFromHomology

29. phosphopentomutase (y000907), EC 5.4.2.2, 5.4.2.7
   alpha-D-ribose 1-phosphate ⇌ ribose-5-phosphate  (cytoplasm)
   Genes: YALI0E02090g or YALI0E02244g
   Note: Reaction included due to orthology and bidirectional BLAST with S. cerevisiae gene, added by getModelFromHomology

30. phosphoribosylpyrophosphate synthetase (y000916), EC 2.7.6.1
   ATP + ribose-5-phosphate → AMP + H+ + PRPP  (cytoplasm)
   Genes: (YALI0E32351g and YALI0B00836g) or (YALI0F25047g and YALI0B13552g)
   Evidence: PMID 10212224
   Note: Reaction included due to orthology and bidirectional BLAST with S. cerevisiae gene, added by getModelFromHomology, manual curated grRules

31. anthranilate phosphoribosyltransferase (y000202), EC 2.4.2.18
   anthranilate + PRPP → diphosphate + N-(5-phospho-beta-D-ribosyl)anthranilate  (cytoplasm)
   Genes: YALI0D27170g
   Note: Reaction included due to orthology and bidirectional BLAST with S. cerevisiae gene, added by getModelFromHomology

32. phosphoribosylanthranilate isomerase (y000913), EC 5.3.1.24
   N-(5-phospho-beta-D-ribosyl)anthranilate → 1-(2-carboxyphenylamino)-1-deoxy-D-ribulose 5-phosphate  (cytoplasm)
   Genes: YALI0B07667g
   Evidence: PMID 348687
   Note: Reaction included due to bidirectional BLAST with S. cerevisiae gene, added by getModelFromHomology

33. indole-3-glycerol-phosphate synthase (y000566), EC 4.1.1.48, 4.1.3.27
   1-(2-carboxyphenylamino)-1-deoxy-D-ribulose 5-phosphate + H+ → 1-C-(indol-3-yl)glycerol 3-phosphate + CO2 + H2O  (cytoplasm)
   Genes: YALI0D11110g
   Evidence: PMID 6323449
   Note: Reaction included due to orthology and bidirectional BLAST with S. cerevisiae gene, added by getModelFromHomology

34. tryptophan synthase (indoleglycerol phosphate) (y001055), EC 4.2.1.20
   1-C-(indol-3-yl)glycerol 3-phosphate + L-serine → glyceraldehyde 3-phosphate + H2O + L-tryptophan  (cytoplasm)
   Genes: YALI0F24893g
   Evidence: PMID 6342605
   Note: Reaction included due to orthology and bidirectional BLAST with S. cerevisiae gene, added by getModelFromHomology

35. fructose-bisphosphate aldolase (y000450), EC 4.1.2.13
   D-fructose 1,6-bisphosphate ⇌ dihydroxyacetone phosphate + glyceraldehyde 3-phosphate  (cytoplasm)
   Genes: YALI0E26004g
   Evidence: PMID 8435847
   Note: Reaction included due to orthology and bidirectional BLAST with S. cerevisiae gene, added by getModelFromHomology

36. D-fructose 1-phosphate D-glyceraldehyde-3-phosphate-lyase (y000322), EC 4.1.2.13
   D-fructose 1-phosphate ⇌ D-glyceraldehyde + dihydroxyacetone phosphate  (cytoplasm)
   Genes: YALI0E26004g
   Note: Reaction included due to orthology and bidirectional BLAST with S. cerevisiae gene, added by getModelFromHomology

37. sedoheptulose 1,7-bisphosphate D-glyceraldehyde-3-phosphate-lyase (y000990), EC 4.1.2.13
   sedoheptulose 1,7-bisphosphate ⇌ D-erythrose 4-phosphate + dihydroxyacetone phosphate  (cytoplasm)
   Genes: YALI0E26004g
   Note: Reaction included due to orthology and bidirectional BLAST with S. cerevisiae gene, added by getModelFromHomology

38. 3-deoxy-D-arabino-heptulosonate 7-phosphate synthetase (y000042), EC 2.5.1.54
   D-erythrose 4-phosphate + H2O + phosphoenolpyruvate → 7-phospho-2-dehydro-3-deoxy-D-arabino-heptonic acid + phosphate  (cytoplasm)
   Genes: YALI0B20020g or YALI0C06952g
   Evidence: PMID 2880280
   Note: Reaction included due to orthology and bidirectional BLAST with S. cerevisiae gene, added by getModelFromHomology

39. 3-dehydroquinate synthase (y000040), EC 1.1.1.25, 2.5.1.19, 2.7.1.71, 4.2.1.10, 4.2.3.4
   7-phospho-2-dehydro-3-deoxy-D-arabino-heptonic acid → 3-dehydroquinate + phosphate  (cytoplasm)
   Genes: YALI0F12639g
   Evidence: PMID 6355828
   Note: Reaction included due to orthology and bidirectional BLAST with S. cerevisiae gene, added by getModelFromHomology

40. 3-dehydroquinate dehydratase (y000039), EC 1.1.1.25, 2.5.1.19, 2.7.1.71, 4.2.1.10, 4.2.3.4
   3-dehydroquinate → 3-dehydroshikimate + H2O  (cytoplasm)
   Genes: YALI0F12639g
   Note: Reaction included due to orthology and bidirectional BLAST with S. cerevisiae gene, added by getModelFromHomology

41. shikimate dehydrogenase (y000996), EC 1.1.1.25, 2.5.1.19, 2.7.1.71, 4.2.1.10, 4.2.3.4
   3-dehydroshikimate + H+ + NADPH → NADP(+) + shikimate  (cytoplasm)
   Genes: YALI0F12639g
   Evidence: PMID 6355828
   Note: Reaction included due to orthology and bidirectional BLAST with S. cerevisiae gene, added by getModelFromHomology

42. isocitrate dehydrogenase (NADP) (y000659), EC 1.1.1.42
   isocitrate + NADP(+) → 2-oxoglutarate + CO2 + NADPH  (cytoplasm)
   Genes: YALI0F04095g
   Evidence: PMID 9175438
   Note: Reaction included due to orthology and bidirectional BLAST with S. cerevisiae gene, added by getModelFromHomology

43. glutamate synthase (NADH2) (y000472), EC 1.4.1.14
   2-oxoglutarate + H+ + L-glutamine + NADH → 2 L-glutamate + NAD  (cytoplasm)
   Genes: YALI0B19998g
   Evidence: PMID 9657994
   Note: Reaction included due to orthology and bidirectional BLAST with S. cerevisiae gene, added by getModelFromHomology

44. histidinol-phosphate transaminase (y000538), EC 2.6.1.9
   3-(imidazol-4-yl)-2-oxopropyl dihydrogen phosphate + L-glutamate → 2-oxoglutarate + L-histidinol phosphate  (cytoplasm)
   Genes: YALI0E01254g
   Note: Reaction included due to orthology and bidirectional BLAST with S. cerevisiae gene, added by getModelFromHomology

45. isoleucine transaminase (y000663), EC 2.6.1.42
   2-oxoglutarate + L-isoleucine ⇌ (S)-3-methyl-2-oxopentanoate + L-glutamate  (cytoplasm)
   Genes: YALI0F19910g
   Evidence: PMID 8798704
   Note: Reaction included due to orthology and bidirectional BLAST with S. cerevisiae gene, added by getModelFromHomology

46. 3-methyl-2-oxopentanoate decarboxylase (y000064), EC 4.1.1.-, 4.1.1.1, 4.1.1.43, 4.1.1.74
   (S)-3-methyl-2-oxopentanoate + H+ → 2-methylbutanal + CO2  (cytoplasm)
   Genes: YALI0D06930g or YALI0D10131g
   Evidence: PMID 12902239

47. aldehyde dehydrogenase (2-methylbutanol, NAD) (y000166), EC 1.1.1.-, 1.1.1.1, 1.1.1.284
   2-methylbutanal + H+ + NADH → 2-methylbutanol + NAD  (cytoplasm)
   Genes: YALI0A15147g or YALI0A16379g or YALI0D25630g or YALI0E07766g or YALI0E17787g or YALI0F09603g
   Evidence: PMID 12702265
   Note: Reaction included due to orthology with S. cerevisiae gene, added by getModelFromHomology

48. aldehyde dehydrogenase (2-methylbutanol, NADP) (y000168), EC 1.1.1.-, 1.1.1.2
   2-methylbutanal + H+ + NADPH → 2-methylbutanol + NADP(+)  (cytoplasm)
   Genes: YALI0A15906g or YALI0B07117g or YALI0B21780g or YALI0C09119g or YALI0C13508g or YALI0D04092g or YALI0E18348g or YALI0F06974g or YALI0F18590g
   Evidence: PMID 12210903, 12423374
   Note: Reaction included due to bidirectional BLAST with S. cerevisiae gene, added by getModelFromHomology

49. prephenate dehydrogenase (NADP) (y000939), EC 1.3.1.13
   NADP(+) + prephenate → 3-(4-hydroxyphenyl)pyruvate + CO2 + NADPH  (cytoplasm)
   Genes: YALI0F17644g
   Evidence: PMID 2697638
   Note: Reaction included due to orthology and bidirectional BLAST with S. cerevisiae gene, added by getModelFromHomology

50. tyrosine transaminase (y001063), EC 2.6.1.39, 2.6.1.57
   3-(4-hydroxyphenyl)pyruvate + L-glutamate ⇌ 2-oxoglutarate + L-tyrosine  (cytoplasm)
   Genes: YALI0E20977g
   Evidence: PMID 9491082, 9491083
   Note: Reaction included due to orthology and bidirectional BLAST with S. cerevisiae gene, added by getModelFromHomology

51. L-erythro-4-hydroxyglutamate:2-oxoglutarate aminotransferase (y000681), EC 2.6.1.1
   2-oxoglutarate + erythro-4-hydroxy-L-glutamic acid → L-glutamate + 4-hydroxy-2-oxoglutarate  (cytoplasm)
   Genes: YALI0B02178g or YALI0F29337g
   Note: Reaction included due to bidirectional BLAST with S. cerevisiae gene, added by getModelFromHomology

52. phenylalanine transaminase (y000851), EC 2.6.1.39, 2.6.1.57
   2-oxoglutarate + L-phenylalanine ⇌ keto-phenylpyruvate + L-glutamate  (cytoplasm)
   Genes: YALI0E20977g
   Evidence: PMID 9491082, 9491083
   Note: Reaction included due to orthology and bidirectional BLAST with S. cerevisiae gene, added by getModelFromHomology

53. phenylalanine transaminase (y002117), EC 2.6.1.57, 2.6.1.7
   L-phenylalanine + pyruvate ⇌ keto-phenylpyruvate + L-alanine  (cytoplasm)
   Genes: YALI0C05258g
   Evidence: PMID 9491082, 9491083
   Note: Reaction included due to orthology with S. cerevisiae gene, added by getModelFromHomology

54. tryptophan transaminase (y002118), EC 2.6.1.57, 2.6.1.7
   keto-phenylpyruvate + L-tryptophan → indole-3-pyruvate + L-phenylalanine  (cytoplasm)
   Genes: YALI0C05258g
   Evidence: PMID 9491082, 9491083
   Note: Reaction included due to orthology with S. cerevisiae gene, added by getModelFromHomology

55. indole-3-pyruvate decarboxylase (y000567), EC 4.1.1.-, 4.1.1.1, 4.1.1.43, 4.1.1.74
   H+ + indole-3-pyruvate → CO2 + indol-3-ylacetaldehyde  (cytoplasm)
   Genes: YALI0D06930g or YALI0D10131g
   Evidence: PMID 12902239

56. aldehyde dehydrogenase (tryptophol, NAD) (y000186), EC 1.1.1.-, 1.1.1.1, 1.1.1.284
   H+ + indol-3-ylacetaldehyde + NADH → NAD + tryptophol  (cytoplasm)
   Genes: YALI0A15147g or YALI0A16379g or YALI0D25630g or YALI0E07766g or YALI0E17787g or YALI0F09603g
   Evidence: PMID 12702265
   Note: Reaction included due to orthology with S. cerevisiae gene, added by getModelFromHomology

57. alanine glyoxylate aminotransferase (y000156), EC 2.6.1.44
   glyoxylate + L-alanine → L-glycine + pyruvate  (cytoplasm)
   Genes: YALI0E16643g
   Note: Reaction included due to bidirectional BLAST with S. cerevisiae gene, added by getModelFromHomology

58. glycine hydroxymethyltransferase (y000502), EC 2.1.2.1
   L-serine + THF ⇌ 5,10-methylenetetrahydrofolate + H2O + L-glycine  (cytoplasm)
   Genes: YALI0D22484g or YALI0E16346g
   Evidence: PMID 8852837

59. phosphoribosylglycinamidine synthetase (y000914), EC 6.3.3.1, 6.3.4.13
   5-phosphoribosylamine + ATP + L-glycine → 5-phospho-ribosyl-glycineamide + ADP + H+ + phosphate  (cytoplasm)
   Genes: YALI0F21010g
   Note: Reaction included due to orthology and bidirectional BLAST with S. cerevisiae gene, added by getModelFromHomology

60. glycinamide ribotide transformylase (y000499), EC 2.1.2.2
   10-formyl-THF + 5-phospho-ribosyl-glycineamide → 5'-phosphoribosyl-N-formylglycineamide + H+ + THF  (cytoplasm)
   Genes: YALI0D03069g
   Note: Reaction included due to orthology and bidirectional BLAST with S. cerevisiae gene, added by getModelFromHomology

61. 5'-phosphoribosylformyl glycinamidine synthetase (y000079), EC 6.3.5.3
   5'-phosphoribosyl-N-formylglycineamide + ATP + H2O + L-glutamine → 5'-phosphoribosyl-N-formylglycineamidine + ADP + H+ + L-glutamate + phosphate  (cytoplasm)
   Genes: YALI0F30019g
   Note: Reaction included due to orthology and bidirectional BLAST with S. cerevisiae gene, added by getModelFromHomology

62. phopshoribosylaminoimidazole synthetase (y000855), EC 6.3.3.1, 6.3.4.13
   5'-phosphoribosyl-N-formylglycineamidine + ATP → 5'-phosphoribosyl-5-aminoimidazole + ADP + 2 H+ + phosphate  (cytoplasm)
   Genes: YALI0F21010g
   Note: Reaction included due to orthology and bidirectional BLAST with S. cerevisiae gene, added by getModelFromHomology

63. phosphoserine transaminase (y000918), EC 2.6.1.52
   3-phospho-hydroxypyruvate + L-glutamate → 2-oxoglutarate + 3-phospho-serine  (cytoplasm)
   Genes: YALI0F06468g
   Evidence: PMID 8017107
   Note: Reaction included due to orthology and bidirectional BLAST with S. cerevisiae gene, added by getModelFromHomology

64. ornithine transaminase (y000819), EC 2.6.1.13
   2-oxoglutarate + ornithine → L-glutamate + L-glutamic 5-semialdehyde  (cytoplasm)
   Genes: YALI0C04433g
   Note: Reaction included due to orthology and bidirectional BLAST with S. cerevisiae gene, added by getModelFromHomology

65. saccharopine dehydrogenase (NADP, L-glutamate forming) (y000989), EC 1.5.1.10
   H+ + L-allysine + L-glutamate + NADPH → H2O + L-saccharopine + NADP(+)  (cytoplasm)
   Genes: YALI0D22891g
   Evidence: PMID 3123231
   Note: Reaction included due to orthology and bidirectional BLAST with S. cerevisiae gene, added by getModelFromHomology

66. saccharopine dehydrogenase (NAD, L-lysine forming) (y000988), EC 1.5.1.7
   H2O + L-saccharopine + NAD → 2-oxoglutarate + H+ + L-lysine + NADH  (cytoplasm)
   Genes: YALI0B15444g
   Evidence: PMID 3928261
   Note: Reaction included due to orthology and bidirectional BLAST with S. cerevisiae gene, added by getModelFromHomology

67. tryptophan transaminase (y001056), EC 2.6.1.39, 2.6.1.57
   2-oxoglutarate + L-tryptophan → indole-3-pyruvate + L-glutamate  (cytoplasm)
   Genes: YALI0E20977g
   Evidence: PMID 9491082, 9491083
   Note: Reaction included due to orthology and bidirectional BLAST with S. cerevisiae gene, added by getModelFromHomology

68. valine transaminase (y001087), EC 2.6.1.42
   2-oxoglutarate + L-valine ⇌ 3-methyl-2-oxobutanoate + L-glutamate  (cytoplasm)
   Genes: YALI0F19910g
   Evidence: PMID 9748245
   Note: Reaction included due to orthology and bidirectional BLAST with S. cerevisiae gene, added by getModelFromHomology

69. 3-methyl-2-oxobutanoate decarboxylase (y000062), EC 4.1.1.-, 4.1.1.1, 4.1.1.43, 4.1.1.74
   3-methyl-2-oxobutanoate + H+ → CO2 + isobutyraldehyde  (cytoplasm)
   Genes: YALI0D06930g or YALI0D10131g
   Evidence: PMID 12902239

70. aldehyde dehydrogenase (isobutyl alcohol, NAD) (y000182), EC 1.1.1.-, 1.1.1.1, 1.1.1.284
   H+ + isobutyraldehyde + NADH → isobutanol + NAD  (cytoplasm)
   Genes: YALI0A15147g or YALI0A16379g or YALI0D25630g or YALI0E07766g or YALI0E17787g or YALI0F09603g
   Evidence: PMID 12702265
   Note: Reaction included due to orthology with S. cerevisiae gene, added by getModelFromHomology

71. phosphoserine phosphatase (L-serine) (y000917), EC 3.1.3.3
   3-phospho-serine + H2O → L-serine + phosphate  (cytoplasm)
   Genes: YALI0B20438g
   Evidence: PMID 1326413
   Note: Reaction included due to orthology and bidirectional BLAST with S. cerevisiae gene, added by getModelFromHomology

72. cystathionine beta-synthase (y000309), EC 4.2.1.22
   L-homocysteine + L-serine → H2O + L-cystathionine  (cytoplasm)
   Genes: YALI0E09108g
   Evidence: PMID 10766767
   Note: Reaction included due to orthology and bidirectional BLAST with S. cerevisiae gene, added by getModelFromHomology

73. cystathionine g-lyase (y000310), EC 4.4.1.1
   H2O + L-cystathionine → 2-oxobutanoate + ammonium + L-cysteine  (cytoplasm)
   Genes: YALI0D00605g or YALI0F05874g
   Evidence: PMID 1577698

74. cystathionine gamma-synthase (y000311), EC 2.5.1.48
   L-cysteine + O-acetyl-L-homoserine → acetate + H+ + L-cystathionine  (cytoplasm)
   Genes: YALI0D17402g
   Evidence: PMID 10821189
   Note: Reaction included due to orthology and bidirectional BLAST with S. cerevisiae gene, added by getModelFromHomology

75. O-succinylhomoserine lyase (L-cysteine) (y000815), EC 4.4.1.1
   L-cysteine + O-succinyl-L-homoserine ⇌ H+ + L-cystathionine + succinate  (cytoplasm)
   Genes: YALI0D00605g or YALI0F05874g
   Evidence: PMID 8511969

76. L-serine deaminase (y000689), EC 4.3.1.17, 4.3.1.19
   L-serine → ammonium + pyruvate  (cytoplasm)
   Genes: YALI0E10307g
   Evidence: PMID 2194168
   Note: Reaction included due to bidirectional BLAST with S. cerevisiae gene, added by getModelFromHomology

77. pyruvate decarboxylase (y000959), EC 4.1.1.-, 4.1.1.1, 4.1.1.43, 4.1.1.74
   H+ + pyruvate → acetaldehyde + CO2  (cytoplasm)
   Genes: YALI0D06930g or YALI0D10131g

78. acetaldehyde condensation (y000095), EC 4.1.1.-, 4.1.1.1, 4.1.1.43, 4.1.1.74
   2 acetaldehyde → (R)-acetoin  (cytoplasm)
   Genes: YALI0D06930g or YALI0D10131g
   Evidence: PMID 12902239

79. pyruvate decarboxylase (acetoin-forming) (y000960), EC 4.1.1.-, 4.1.1.1, 4.1.1.43, 4.1.1.74
   acetaldehyde + H+ + pyruvate → (R)-acetoin + CO2  (cytoplasm)
   Genes: YALI0D06930g or YALI0D10131g
   Evidence: PMID 12902239

80. alcohol dehydrogenase, (acetaldehyde to ethanol) (y002115), EC 1.1.1.1
   acetaldehyde + H+ + NADH → ethanol + NAD  (cytoplasm)
   Genes: YALI0A15147g or YALI0A16379g or YALI0D25630g or YALI0E07766g or YALI0E17787g
   Evidence: PMID 12499363

81. alcohol dehydrogenase (ethanol to acetaldehyde) (y000163), EC 1.1.1.1
   ethanol + NAD → acetaldehyde + H+ + NADH  (cytoplasm)
   Genes: YALI0A15147g or YALI0A16379g or YALI0D25630g or YALI0E07766g or YALI0E17787g
   Evidence: PMID 12702265
   Note: Reaction included due to orthology with S. cerevisiae gene, added by getModelFromHomology

82. tyrosine transaminase (y002119), EC 2.6.1.57, 2.6.1.7
   3-(4-hydroxyphenyl)pyruvate + L-alanine ⇌ L-tyrosine + pyruvate  (cytoplasm)
   Genes: YALI0C05258g
   Evidence: PMID 9491082, 9491083
   Note: Reaction included due to orthology with S. cerevisiae gene, added by getModelFromHomology

83. phosphoribosylaminoimidazolecarboxamide formyltransferase (y000912), EC 2.1.2.3, 3.5.4.10
   10-formyl-THF + AICAR ⇌ phosphoribosyl-formamido-carboxamide + THF  (cytoplasm)
   Genes: YALI0D24409g
   Note: Reaction included due to orthology and bidirectional BLAST with S. cerevisiae gene, added by getModelFromHomology

84. inosine monophosphate cyclohydrolase (y000570), EC 2.1.2.3, 3.5.4.10
   phosphoribosyl-formamido-carboxamide ⇌ H2O + IMP  (cytoplasm)
   Genes: YALI0D24409g
   Note: Reaction included due to orthology and bidirectional BLAST with S. cerevisiae gene, added by getModelFromHomology

85. shikimate kinase (y000997), EC 1.1.1.25, 2.5.1.19, 2.7.1.71, 4.2.1.10, 4.2.3.4
   ATP + shikimate → 3-phosphoshikimic acid + ADP + H+  (cytoplasm)
   Genes: YALI0F12639g
   Evidence: PMID 6355828
   Note: Reaction included due to orthology and bidirectional BLAST with S. cerevisiae gene, added by getModelFromHomology

86. 3-phosphoshikimate 1-carboxyvinyltransferase (y000065), EC 1.1.1.25, 2.5.1.19, 2.7.1.71, 4.2.1.10, 4.2.3.4
   3-phosphoshikimic acid + phosphoenolpyruvate → 5-O-(1-carboxyvinyl)-3-phosphoshikimic acid + phosphate  (cytoplasm)
   Genes: YALI0F12639g
   Evidence: PMID 6355828
   Note: Reaction included due to orthology and bidirectional BLAST with S. cerevisiae gene, added by getModelFromHomology

87. chorismate synthase (y000279), EC 4.2.3.5
   5-O-(1-carboxyvinyl)-3-phosphoshikimic acid → chorismate + phosphate  (cytoplasm)
   Genes: YALI0D17930g
   Evidence: PMID 8971708
   Note: Reaction included due to orthology and bidirectional BLAST with S. cerevisiae gene, added by getModelFromHomology

88. anthranilate synthase (y000203), EC 4.1.3.27
   chorismate + L-glutamine → anthranilate + H+ + L-glutamate + pyruvate  (cytoplasm)
   Genes: YALI0E14751g and YALI0D11110g
   Evidence: PMID 8001582
   Note: Reaction included due to orthology and bidirectional BLAST with S. cerevisiae gene, added by getModelFromHomology

89. chorismate mutase (y000278), EC 5.4.99.5
   chorismate → prephenate  (cytoplasm)
   Genes: YALI0E17479g
   Evidence: PMID 3027508
   Note: Reaction included due to orthology and bidirectional BLAST with S. cerevisiae gene, added by getModelFromHomology

90. prephenate dehydratase (y000938), EC 4.2.1.51
   H+ + prephenate → CO2 + H2O + keto-phenylpyruvate  (cytoplasm)
   Genes: YALI0B17336g
   Evidence: PMID 7502583
   Note: Reaction included due to orthology with S. cerevisiae gene, added by getModelFromHomology

91. transaldolase (y001048), EC 2.2.1.2
   glyceraldehyde 3-phosphate + sedoheptulose 7-phosphate ⇌ D-erythrose 4-phosphate + D-fructose 6-phosphate  (cytoplasm)
   Genes: YALI0F15587g
   Evidence: PMID 8300619
   Note: Reaction included due to orthology and bidirectional BLAST with S. cerevisiae gene, added by getModelFromHomology

92. transketolase 2 (y001050), EC 2.2.1.1
   D-erythrose 4-phosphate + D-xylulose 5-phosphate ⇌ D-fructose 6-phosphate + glyceraldehyde 3-phosphate  (cytoplasm)
   Genes: YALI0E06479g
   Note: Reaction included due to orthology and bidirectional BLAST with S. cerevisiae gene, added by getModelFromHomology